Cardiolipin Biosynthesis CL(18:1(9Z)/22:6(4Z,7Z,10Z,13Z,16Z,19Z)/22:6(4Z,7Z,10Z,13Z,16Z,19Z)/20:4(5Z,8Z,11Z,14Z)) (SMP0094733, PW095754)

Organism: Rattus norvegicus
Category: Metabolic

Description:
Cardiolipin (CL) is an important component of the inner mitochondrial membrane where it constitutes about 20% of the total lipid composition. It is essential for the optimal function of numerous enzymes that are involved in mitochondrial energy metabolism (Wikipedia). Cardiolipin biosynthesis occurs mainly in the mitochondria, but there also exists an alternative synthesis route for CDP-diacylglycerol that takes place in the endoplasmic reticulum. This second route may supplement this pathway. All membrane-localized enzymes are coloured dark green in the image. First, dihydroxyacetone phosphate (or glycerone phosphate) from glycolysis is used by the cytosolic enzyme glycerol-3-phosphate dehydrogenase [NAD(+)] to synthesize sn-glycerol 3-phosphate. Second, the mitochondrial outer membrane enzyme glycerol-3-phosphate acyltransferase esterifies an acyl-group to the sn-1 position of sn-glycerol 3-phosphate to form 1-acyl-sn-glycerol 3-phosphate (lysophosphatidic acid or LPA). Third, the enzyme 1-acyl-sn-glycerol-3-phosphate acyltransferase converts LPA into phosphatidic acid (PA or 1,2-diacyl-sn-glycerol 3-phosphate) by esterifying an acyl-group to the sn-2 position of the glycerol backbone. PA is then transferred to the inner mitochondrial membrane to continue cardiolipin synthesis. Fourth, magnesium-dependent phosphatidate cytidylyltransferase catalyzes the conversion of PA into CDP-diacylglycerol. Fifth, CDP-diacylglycerol--glycerol-3-phosphate 3-phosphatidyltransferase synthesizes phosphatidylglycerophosphate (PGP). Sixth, phosphatidylglycerophosphatase and protein-tyrosine phosphatase dephosphorylates PGP to form phosphatidylglycerol (PG). Last, cardiolipin synthase catalyzes the synthesis of cardiolipin by transferring a phosphatidyl group from a second CDP-diacylglycerol to PG. It requires a divalent metal cation cofactor.

Steps:
1. NADH + Dihydroxyacetone phosphate + Hydrogen Ion => NAD + Glycerol 3-phosphate; enzyme: Glycerol-3-phosphate dehydrogenase [NAD(+)], cytoplasmic (Gpd1l)
2. Oleoyl-CoA + Glycerol 3-phosphate => Coenzyme A + LPA(18:1(9Z)/0:0); enzyme: Glycerol-3-phosphate acyltransferase 2, mitochondrial (Gpat2)
3. Docosahexaenoyl-CoA + LPA(18:1(9Z)/0:0) => Coenzyme A + PA(18:1(9Z)/22:6(4Z,7Z,10Z,13Z,16Z,19Z)); enzyme: 1-acylglycerol-3-phosphate O-acyltransferase 1
4. Transport: PA(18:1(9Z)/22:6(4Z,7Z,10Z,13Z,16Z,19Z)) [Mitochondrial Outer Membrane] => PA(18:1(9Z)/22:6(4Z,7Z,10Z,13Z,16Z,19Z)) [Mitochondrial Inner Membrane]
5. Cytidine triphosphate + PA(18:1(9Z)/22:6(4Z,7Z,10Z,13Z,16Z,19Z)) => CDP-DG(18:1(9Z)/22:6(4Z,7Z,10Z,13Z,16Z,19Z)) + Pyrophosphate; enzyme: Phosphatidate cytidylyltransferase (Cds2); EC 2.7.7.41
6. CDP-DG(18:1(9Z)/22:6(4Z,7Z,10Z,13Z,16Z,19Z)) + Glycerol 3-phosphate => Cytidine monophosphate + PGP(18:1(9Z)/22:6(4Z,7Z,10Z,13Z,16Z,19Z)); enzyme: CDP-diacylglycerol--glycerol-3-phosphate 3-phosphatidyltransferase (Pgs1); EC 2.7.8.5
7. Water + PGP(18:1(9Z)/22:6(4Z,7Z,10Z,13Z,16Z,19Z)) => PG(18:1(9Z)/22:6(4Z,7Z,10Z,13Z,16Z,19Z)) + Phosphate; enzyme: Phosphatidylglycerophosphatase and protein-tyrosine phosphatase 1 (Ptpmt1)
8. PG(18:1(9Z)/22:6(4Z,7Z,10Z,13Z,16Z,19Z)) + CDP-DG(22:6(4Z,7Z,10Z,13Z,16Z,19Z)/20:4(5Z,8Z,11Z,14Z)) => Cytidine monophosphate + CL(18:1(9Z)/22:6(4Z,7Z,10Z,13Z,16Z,19Z)/22:6(4Z,7Z,10Z,13Z,16Z,19Z)/20:4(5Z,8Z,11Z,14Z)); enzyme: Cardiolipin synthase (CMP-forming) (Crls1)

Linked pathways:
Glycolysis via Dihydroxyacetone phosphate

Proteins:
Phosphatidate cytidylyltransferase (Cds2, G3V8W2); Phosphatidylglycerophosphatase and protein-tyrosine phosphatase 1 (Ptpmt1, G3V7B6); CDP-diacylglycerol--glycerol-3-phosphate 3-phosphatidyltransferase (Pgs1, D4A5W8); Cardiolipin synthase (CMP-forming) (Crls1, Q5U2V5); Glycerol-3-phosphate dehydrogenase [NAD(+)] (Gpd1l, D3ZAP9); Glycerol-3-phosphate acyltransferase 2, mitochondrial (Gpat2, D3ZI76); 1-acylglycerol-3-phosphate O-acyltransferase 1

Metabolites:
CDP-DG(18:1(9Z)/22:6(4Z,7Z,10Z,13Z,16Z,19Z)); CDP-DG(22:6(4Z,7Z,10Z,13Z,16Z,19Z)/20:4(5Z,8Z,11Z,14Z)); CL(18:1(9Z)/22:6(4Z,7Z,10Z,13Z,16Z,19Z)/22:6(4Z,7Z,10Z,13Z,16Z,19Z)/20:4(5Z,8Z,11Z,14Z)); Coenzyme A; Cytidine monophosphate; Cytidine triphosphate; Dihydroxyacetone phosphate; Docosahexaenoyl-CoA; Glycerol 3-phosphate; Hydrogen Ion; LPA(18:1(9Z)/0:0); NAD; NADH; Oleoyl-CoA; PA(18:1(9Z)/22:6(4Z,7Z,10Z,13Z,16Z,19Z)); PG(18:1(9Z)/22:6(4Z,7Z,10Z,13Z,16Z,19Z)); PGP(18:1(9Z)/22:6(4Z,7Z,10Z,13Z,16Z,19Z)); Phosphate; Pyrophosphate; Water